One subsystem of AGORA2 Enterococcus faecalis B4568, a genome-scale metabolic model of Enterococcus faecalis B4568, version 2.01: 12 reactions and 12 genes.

- 5-amino-1-(5-phospho-D-ribosyl)imidazole-4-carboxylate + proton -> 5-amino-1-(5-phospho-D-ribosyl)imidazole + Carbon dioxide in the cytosol. 5aizc decarboxylase (EC 4.1.1.21), encoded by (SQK_RS13210 and (SQK_RS13205 or SQK_RS15715)) or (SQK_RS15715 or SQK_RS13205) or SQK_RS13210.
- Adenosine + Water + proton -> Inosine + Ammonium in the cytosol. Adenosine Deaminase (EC 3.5.4.4), encoded by SQK_RS04775.
- Inosine + hydrogenphosphate <-> Hypoxanthine + alpha-D-Ribose 1-phosphate in the cytosol. Purine-Nucleoside Phosphorylase (Inosine) (EC 2.4.2.1, 2.4.2.15), encoded by SQK_RS04840 or SQK_RS04835.
- Deoxyinosine + hydrogenphosphate <-> 2-Deoxy-D-ribose 1-phosphate + Hypoxanthine in the cytosol. Purine-Nucleoside Phosphorylase (Deoxyinosine) (EC 2.4.2.1, 2.4.2.4), encoded by SQK_RS04835 or SQK_RS04840.
- 2-deoxyadenosine + hydrogenphosphate <-> 2-Deoxy-D-ribose 1-phosphate + Adenine in the cytosol. Purine-Nucleoside Phosphorylase (Deoxyadenosine) (EC 2.4.2.1), encoded by SQK_RS04835 or SQK_RS04840.
- Deoxyguanosine + hydrogenphosphate <-> 2-Deoxy-D-ribose 1-phosphate + Guanine in the cytosol. Purine-Nucleoside Phosphorylase (Deoxyguanosine) (EC 2.4.2.1, 2.4.2.4), encoded by SQK_RS04835 or SQK_RS04840.
- Guanosine + hydrogenphosphate <-> Guanine + alpha-D-Ribose 1-phosphate in the cytosol. Purine-Nucleoside Phosphorylase (Guanosine) (EC 2.4.2.1, 2.4.2.15), encoded by SQK_RS04835 or SQK_RS04840.
- Adenosine + Water -> Adenine + D-ribose in the cytosol. adenosine hydrolase (EC 3.2.2.8), encoded by SQK_RS13830.
- Allantoin + Water -> allantoate + proton in the cytosol. allantoinase (EC 3.5.2.5), encoded by SQK_RS18975.
- Water + IMP -> Inosine + hydrogenphosphate in the cytosol. 5-Nucleotidase (IMP) (EC 3.1.3.5, 3.1.3.99), encoded by SQK_RS04460.
- 5-Phospho-alpha-D-ribose 1-diphosphate + Xanthine -> Diphosphate + Xanthosine 5-phosphate in the cytosol. xanthine phosphoribosyltransferase (EC 2.4.2.22, 2.4.2.8), encoded by SQK_RS05195 or SQK_RS15730.
- Water + Nicotinamide adenine dinucleotide + Xanthine -> proton + Nicotinamide adenine dinucleotide - reduced + Urate in the cytosol. Xanthine:NAD+ Oxidoreductase (EC 1.17.1.4), encoded by SQK_RS16520 and SQK_RS16520 and unknown gene.

Subsystem: Purine catabolism